One subsystem of Path2Models BMID000000142104, a genome-scale metabolic model of Nonlabens dokdonensis (strain DSM 17205 / KCTC 12402 / DSW-6): 25 reactions and 23 genes.
The model assigns no subsystems; reactions are grouped by the KEGG pathway of their KEGG reaction, so a group may be only a fragment of its pathway. Arrows are two-way because the pipeline did not curate directions.

- H(+) + oxalatosuccinate(3-) ⇌ CO(2) + 2-oxoglutarate in the intracellular. oxalosuccinate carboxy-lyase (2-oxoglutarate-forming) (EC 1.1.1.41, 1.1.1.42, 4.1.1.-), encoded by DDD_0127 or DDD_3486.
- 2 H(+) + 2-oxoglutarate + Thiamine diphosphate ⇌ CO(2) + 3-Carboxy-1-hydroxypropyl-ThPP in the intracellular. R00621 (EC 1.2.4.2), encoded by DDD_1715 or DDD_0453 or DDD_1716 or DDD_2157 or DDD_3568.
- [Dihydrolipoyllysine-residue succinyltransferase] S-succinyldihydrolipoyllysine + Thiamine diphosphate ⇌ 3-Carboxy-1-hydroxypropyl-ThPP + Enzyme N6-(lipoyl)lysine in the intracellular. R03316 (EC 1.2.4.2), encoded by DDD_1715 or DDD_0453 or DDD_1716 or DDD_2157 or DDD_3568.
- H(+) + [Dihydrolipoyllysine-residue acetyltransferase] S-acetyldihydrolipoyllysine + Thiamine diphosphate ⇌ 2-Hydroxyethyl-ThPP + Enzyme N6-(lipoyl)lysine in the intracellular. R03270 (EC 1.2.4.1), encoded by DDD_1031 or DDD_2015 or DDD_2016 or DDD_2157 or DDD_3568.
- H(+) + H(+) + pyruvate + Thiamine diphosphate ⇌ CO(2) + 2-Hydroxyethyl-ThPP in the intracellular. pyruvate:thiamin diphosphate acetaldehydetransferase (decarboxylating) (EC 1.2.4.1, 2.2.1.6, 4.1.1.1), encoded by DDD_1031 or DDD_2015 or DDD_2016 or DDD_2157 or DDD_3568.
- CO(2) + ADP + phosphoenolpyruvate ⇌ ATP + oxaloacetate in the intracellular. ATP:oxaloacetate carboxy-lyase (transphosphorylating;phosphoenolpyruvate-forming) (EC 4.1.1.49), encoded by DDD_1064 or DDD_3148.
- H2O + acetyl-CoA(4-) + oxaloacetate ⇌ H(+) + CoA + citrate in the intracellular. acetyl-CoA:oxaloacetate C-acetyltransferase (thioester-hydrolysing) (EC 2.3.3.1, 2.3.3.3, 4.1.3.7), encoded by DDD_0510.
- H2O + cis-aconitate(3-) ⇌ citrate in the intracellular. citrate hydro-lyase (cis-aconitate-forming) (EC 4.2.1.3, 4.2.1.4), encoded by DDD_2383.
- CoA + citrate + ATP ⇌ acetyl-CoA(4-) + oxaloacetate + ADP + phosphate in the intracellular. acetyl-CoA:oxaloacetate C-acetyltransferase [(pro-S)-carboxymethyl-forming, ADP-phosphorylating] (EC 2.3.3.8, 4.1.3.6), encoded by DDD_0510.
- dihydrolipoylprotein + acetyl-CoA(4-) ⇌ CoA + [Dihydrolipoyllysine-residue acetyltransferase] S-acetyldihydrolipoyllysine in the intracellular. acetyl-CoA:enzyme N6-(dihydrolipoyl)lysine S-acetyltransferase (EC 2.3.1.12), encoded by DDD_2016 or DDD_1031 or DDD_2015 or DDD_2157 or DDD_3568.
- H(+) + CO(2) + reduced ferredoxin + acetyl-CoA(4-) ⇌ CoA + oxidized ferredoxin + pyruvate in the intracellular. pyruvate:ferredoxin 2-oxidoreductase (CoA-acetylating) (EC 1.2.7.-, 1.2.7.1), encoded by DDD_1031 or DDD_2015 or DDD_2016 or DDD_2157 or DDD_3568.
- 2 H(+) + CO(2) + 2 reduced ferredoxin + succinyl-CoA(5-) ⇌ CoA + 2 oxidized ferredoxin + 2-oxoglutarate in the intracellular. 2-oxoglutarate:ferredoxin oxidoreductase (decarboxylating) (EC 1.2.7.3), encoded by DDD_0453 or DDD_1715 or DDD_1716 or DDD_2157 or DDD_3568.
- NAD(+) + isocitrate(3-) ⇌ NADH(2-) + CO(2) + 2-oxoglutarate in the intracellular. Isocitrate:NAD+ oxidoreductase (decarboxylating) (EC 1.1.1.286, 1.1.1.41), encoded by DDD_0127 or DDD_3486.
- H(+) + oxaloacetate + GTP ⇌ CO(2) + GDP(2-) + phosphoenolpyruvate in the intracellular. GTP:oxaloacetate carboxy-lyase (adding GTP;phosphoenolpyruvate-forming) (EC 4.1.1.32), encoded by DDD_1064 or DDD_3148.
- H(+) + CO(2) + phosphoenolpyruvate + IDP ⇌ ITP(3-) + oxaloacetate in the intracellular. ITP:oxaloacetate carboxy-lyase (adding ITP; phosphoenolpyruvate-forming) (EC 4.1.1.32, 4.1.1.49), encoded by DDD_1064 or DDD_3148.
- H(+) + phosphate + IDP + succinyl-CoA(5-) ⇌ CoA + succinate(2-) + ITP(3-) in the intracellular. Succinate:CoA ligase (IDP-forming) (EC 6.2.1.4), encoded by DDD_2866 or DDD_2884.
- ADP + phosphate + succinyl-CoA(5-) ⇌ CoA + succinate(2-) + ATP in the intracellular. Succinate:CoA ligase (ADP-forming) (EC 6.2.1.4, 6.2.1.5), encoded by DDD_2866 or DDD_2884.
- H(+) + CoA + succinate(2-) + GTP ⇌ GDP(2-) + phosphate + succinyl-CoA(5-) in the intracellular. Succinate:CoA ligase (GDP-forming) (EC 6.2.1.4), encoded by DDD_2866 or DDD_2884.
- dihydrolipoylprotein + succinyl-CoA(5-) ⇌ CoA + [Dihydrolipoyllysine-residue succinyltransferase] S-succinyldihydrolipoyllysine in the intracellular. succinyl-CoA:enzyme N6-(dihydrolipoyl)lysine S-succinyltransferase (EC 2.3.1.61), encoded by DDD_0453 or DDD_1716 or DDD_1715 or DDD_2157 or DDD_3568.
- succinate(2-) + Ubiquinone ⇌ Ubiquinol + fumarate(2-) in the intracellular. Succinate:ubiquinone oxidoreductase (EC 1.3.5.1), encoded by DDD_1536 or DDD_1537 or DDD_1538.
- H2O + fumarate(2-) ⇌ (S)-malate in the intracellular. (S)-malate hydro-lyase (fumarate-forming) (EC 4.2.1.2), encoded by DDD_3398.
- H(+) + NADH(2-) + oxaloacetate ⇌ NAD(+) + (S)-malate in the intracellular. (S)-malate:NAD+ oxidoreductase (EC 1.1.1.299, 1.1.1.37, 1.1.1.38), encoded by DDD_0422.
- H(+) + NADH(2-) + Enzyme N6-(lipoyl)lysine ⇌ dihydrolipoylprotein + NAD(+) in the intracellular. enzyme N6-(dihydrolipoyl)lysine:NAD+ oxidoreductase (EC 1.8.1.4), encoded by DDD_2157 or DDD_3568 or DDD_0453 or DDD_1715 or DDD_1716 or DDD_2200 or DDD_3159 or DDD_1031 or DDD_2015 or DDD_2016.
- H(+) + oxalatosuccinate(3-) + NADPH ⇌ NADP(+) + isocitrate(3-) in the intracellular. Isocitrate:NADP+ oxidoreductase (EC 1.1.1.42), encoded by DDD_0127 or DDD_3486.
- H2O + cis-aconitate(3-) ⇌ isocitrate(3-) in the intracellular. isocitrate hydro-lyase (cis-aconitate-forming) (EC 4.2.1.3), encoded by DDD_2383.

Subsystem: Citrate cycle (TCA cycle)